One subsystem of . (ModelSEED/MicrobiomeNotebooks), a genome-scale metabolic model of Intestinibacter bartlettii DSM 16795: 16 reactions and 15 genes.
The model file names no subsystems; reactions are grouped by the subsystem or pathway that their identifiers have in BiGG, VMH, KEGG or MetaCyc, so a group may be only a fragment of its pathway.

reaction | equation | compartment | EC | gene rule | PMID
Nicotinamide ribonucleotide phosphohydrolase | H2O + Nicotinamide ribonucleotide => Phosphate + N-Ribosylnicotinamide | cytosol | 3.1.3.5 | ABMLLK_03830 | -
N-Ribosylnicotinamide:orthophosphate ribosyltransferase | Phosphate + N-Ribosylnicotinamide <=> H+ + Nicotinamide + Ribose 1-phosphate | cytosol | 2.4.2.1 | ABMLLK_06980 | -
Nicotinamide amidohydrolase | H2O + Nicotinamide => NH3 + Niacin | cytosol | 3.5.1.19, 3.5.1.4 | ABMLLK_08100 | -
nicotinic acid mononucleotide pyrophosphorylase | H2O + ATP + PRPP + Niacin => ADP + Phosphate + PPi + H+ + Nicotinate ribonucleotide | cytosol | 2.4.2.11, 6.3.4.21 | ABMLLK_00890 | -
Nicotinate D-ribonucleotide phosphohydrolase | H2O + Nicotinate ribonucleotide => Phosphate + Nicotinate D-ribonucleoside | cytosol | 3.1.3.5 | ABMLLK_03830 or ABMLLK_01045 or ABMLLK_05630 or ABMLLK_10660 | -
Nicotinate D-ribonucleoside:orthophosphate ribosyltransferase | Phosphate + Nicotinate D-ribonucleoside <=> H+ + Niacin + Ribose 1-phosphate | cytosol | 2.4.2.1 | ABMLLK_06980 | -
Nicotinate D-ribonucleotide:diphosphate phosphoribosyltransferase | PPi + Nicotinate ribonucleotide <=> PRPP + Niacin | cytosol | 2.4.2.11 | ABMLLK_00890 | -
Nicotinate-nucleotide:pyrophosphate phosphoribosyltransferase (carboxylating) | H+ + PRPP + Quinolinate => CO2 + PPi + Nicotinate ribonucleotide | cytosol | 2.4.2.19 | ABMLLK_00095 | -
Nicotinamide-D-ribonucleotide amidohydrolase | H2O + Nicotinamide ribonucleotide <=> NH3 + Nicotinate ribonucleotide | cytosol | 3.5.1.42 | ABMLLK_08065 | -
ATP:nicotinamide-nucleotide adenylyltransferase | ATP + Nicotinate ribonucleotide <=> PPi + Deamido-NAD | cytosol | 2.7.7.1, 2.7.7.18 | ABMLLK_09275 | -
Deamido-NAD+:L-glutamine amido-ligase (AMP-forming) | H2O + ATP + L-Glutamine + Deamido-NAD => NAD + PPi + AMP + L-Glutamate + 2 H+ | cytosol | 6.3.5.1 | ABMLLK_02445 | -
deamido-NAD+:ammonia ligase (AMP-forming) | ATP + NH3 + Deamido-NAD => NAD + PPi + AMP + 2 H+ | cytosol | 6.3.1.5, 6.3.5.1 | ABMLLK_02330 or ABMLLK_02445 | -
ATP:nicotinamide-nucleotide adenylyltransferase | ATP + Nicotinamide ribonucleotide => NAD + PPi | cytosol | 2.7.7.1, 2.7.7.18 | ABMLLK_09275 | -
ATP:NAD+ 2'-phosphotransferase | ATP + NAD <=> NADP + ADP + H+ | cytosol | 2.7.1.23 | ABMLLK_09800 | -
L-aspartate:oxygen oxidoreductase | O2 + L-Aspartate => H2O2 + H+ + Iminoaspartate | cytosol | 1.4.3.16 | ABMLLK_00100 | -
glycerone phosphate:iminosuccinate alkyltransferase (cyclizing) | Glycerone-phosphate + Iminoaspartate => 2 H2O + Phosphate + Quinolinate | cytosol | 2.5.1.72 | ABMLLK_00105 | -

Subsystem: Nicotinate and nicotinamide metabolism